pyruvate decarboxylation to acetyl CoA in an organism or community that the file does not name
Subsystem of bin_141 (David-Lee86/min-com-choc), a genome-scale metabolic model of an organism or community that the file does not name. It holds 3 reactions and 8 genes.

1. RXN0-1132
   a [pyruvate dehydrogenase E2 protein] N6-dihydrolipoyl-L-lysine + NAD+ -> a [pyruvate dehydrogenase E2 protein] N6-lipoyl-L-lysine + NADH + H+  (cytosol)
   Genes: (bin_141_contig5_286045_286911_+) or (bin_141_contig5_287001_287564_+) or (bin_141_contig5_717297_718709_-)

2. RXN0-1134
   pyruvate + a [pyruvate dehydrogenase E2 protein] N6-lipoyl-L-lysine + H+ -> a [pyruvate dehydrogenase E2 protein] N6-S-acetyldihydrolipoyl-L-lysine + CO2  (cytosol)
   Genes: (bin_141_contig5_721360_722028_-) or (bin_141_contig5_722082_722369_-) or (bin_141_contig5_719996_721351_-)

3. Dihydrolipoamide S-acetyltransferase (RXN0-1133)
   CoA + a [pyruvate dehydrogenase E2 protein] N6-S-acetyldihydrolipoyl-L-lysine -> acetyl-CoA + a [pyruvate dehydrogenase E2 protein] N6-dihydrolipoyl-L-lysine  (cytosol)
   Genes: (bin_141_contig5_718740_719984_-) or (bin_141_contig5_103575_104741_+)